SRR9274935.asm1 (Gibbons-Lab/2021_microbiome_course_data): genome-scale metabolic model of an organism or community that the file does not name
File SRR9274935.asm1.xml.gz in the GitHub repository Gibbons-Lab/2021_microbiome_course_data.
Description: This model was built with CarveMe version 1.5.1

The model has 2207 reactions, 1406 metabolites and 552 genes. Metabolites by compartment: cytosol 967, extracellular space 223, periplasm 216.
The model file names no subsystems; reactions are grouped by the subsystem or pathway that their identifiers have in BiGG, VMH, KEGG or MetaCyc, so a group may be only a fragment of its pathway.

Subsystems (reactions, genes):
- Exchange and demand reactions: 224, 0
- Transport, Inner Membrane: 202, 97
- Transport: 162, 107
- Alternate Carbon Metabolism: 106, 76
- Cofactor and Prosthetic Group Biosynthesis: 105, 70
- Glycerophospholipid metabolism: 94, 9
- Nucleotide Salvage Pathway: 83, 45
- Transport, Outer Membrane Porin: 76, 1
- PHAs Metabolism: 73, 1
- Fatty Acid Metabolism: 65, 12
- Cell Envelope Biosynthesis: 48, 23
- Inorganic Ion Transport and Metabolism: 46, 39
- Reactions with no subsystem: 45, 29
- Transport, extracellular: 45, 32
- Amino Acid Metabolism: 40, 24
- Membrane Lipid Metabolism: 35, 4
- Arginine and proline metabolism: 33, 21
- Methionine Metabolism: 30, 22
- Purine and Pyrimidine Biosynthesis: 28, 32
- Glycolysis / Gluconeogenesis: 23, 25
- Tyrosine, Tryptophan, and Phenylalanine Metabolism: 23, 25
- Valine, leucine, and isoleucine metabolism: 19, 16
- Amino acids and related molecules: 18, 10
- Cofactor and Prosthetic Group Metabolism: 18, 15
- Transport, Outer Membrane: 16, 0
- Histidine metabolism: 16, 13
- Threonine and Lysine Metabolism: 16, 19
- Alternate Carbon and Nitrogen source, Amines and Polyamines Metabolism: 16, 4
- Nucleotide Metabolism: 14, 14
- Pentose phosphate pathway: 14, 12
- Murein Recycling: 13, 8
- Cysteine Metabolism: 13, 13
- Butanoate metabolism: 13, 8
- Citric Acid Cycle: 13, 16
- Oxidative Phosphorylation: 13, 18
- Starch and sucrose metabolism: 13, 12
- Folate Metabolism: 13, 13
- Pyruvate metabolism: 12, 16
- ATP-driven transport: 12, 14
- Purine metabolism: 11, 10
- Glycine and Serine Metabolism: 10, 16
- Xenobiotic tolerance: 10, 1
- Carbohydrates and related molecules: 9, 5
- Glycine, serine and threonine metabolism: 8, 8
- Polyprenyl Metabolism: 8, 3
- Metabolite Repair: 8, 1
- Nucleotides and nucleic acids: 8, 3
- Fructose and mannose metabolism: 7, 8
- Alanine and Aspartate Metabolism: 7, 12
- Secondary transporters: 7, 4
- Fatty acid activation: 7, 6
- Lipid Metabolism: 7, 3
- Glutamate metabolism: 7, 12
- Pentose and glucuronate interconversions: 6, 3
- Nitrogen metabolism: 6, 3
- Iron uptake and metabolism: 6, 2
- Transport, ABC system: 5, 9
- Lysine metabolism: 5, 4
- Aromatic Compound degradation: 5, 2
- Folate biosynthesis: 5, 3
- Valine, leucine and isoleucine degradation: 5, 4
- Murein Biosynthesis: 5, 4
- Transport of unknown mechanism: 4, 0
- Thiamine metabolism: 4, 2
- Redox Metabolism: 4, 6
- Methylglyoxal Metabolism: 4, 8
- Transport, solvent extrusion: 4, 2
- Pyrimidine metabolism: 4, 3
- Glyoxylate and dicarboxylate metabolism: 4, 4
- Glyoxylate Metabolism: 4, 3
- Sterol Biosynthesis: 4, 1
- Fatty acid synthesis: 4, 1
- Xylan Metabolism: 4, 2
- Vitamins and Cofactor Biosynthesis: 4, 1
- Anaplerotic Reactions: 4, 5
- Central Metabolism: 3, 3
- Alanine, aspartate and glutamate metabolism: 3, 2
- Amino acid metabolism: Valine, Leucine and Isoleucine biosynthesis: 3, 3
- Riboflavin metabolism: 3, 2
- Lysine biosynthesis: 3, 3
- Nucleotides: 3, 1
- Purine metabolism (De novo): 3, 4
- Tryptophan metabolism: 3, 5
- Nicotinate and nicotinamide metabolism: 3, 2
- NAD Metabolism: 3, 2
- Lipids: 3, 1
- Fatty Acid Degradation: 3, 7
- Phosphate and sulfur: 3, 0
- PEP-dependent transporter: 3, 2
- Galactose metabolism: 3, 2
- Carbohydrate Metabolism: 3, 1
- Cell Wall/Membrane/Envelope Metabolism: 3, 2
- Ubiquinone and other terpenoid-quinone biosynthesis: 2, 0
- Selenoamino acid metabolism: 2, 2
- Stickland Reaction: 2, 2
- Glycerolipid metabolism: 2, 7
- Lysine degradation: 2, 0
- Other Amino Acid Metabolism: 2, 3
- One carbon pool by folate: 2, 1
- Alternate Carbon, Ascorbate and Aldarate Metabolism: 2, 1
- Cholesterol metabolism: 2, 2
- Energy Production and Conversion: 2, 1
- Glucan Metabolism: 2, 2
- Mannan Metabolism: 2, 0
- Terpenoid backbone biosynthesis: 2, 1
- Inositol phosphate metabolism: 2, 1
- Propanoate metabolism: 2, 2
- Mannitol Metabolism: 2, 1
- Sulfur metabolism: 2, 0
- Channel-type facilitator: 2, 2
- Biomass and maintenance functions: 2, 1
- TCA cycle: 2, 3
- Gluconeogenesis: 2, 1
- Phosphonate and phosphate metabolism: 2, 1
- Inorganic polyphosphates metabolism: 2, 1
- Vitamin B6 metabolism: 2, 1
- Aminosugar metabolism: 2, 2
- 1 2 Propanediol Catabolism: 1, 0
- Pantothenate and CoA biosynthesis: 1, 0
- Urea cycle and metabolism of amino groups: 1, 1
- Aromatic Acid Breakdown: 1, 1
- Aminosugars metabolism: 1, 1
- Alternate Carbon, Butanediol Metabolism: 1, 1
- Pyruvate Met: 1, 1
- aminophosphonate metabolism: 1, 0
- Coenzymes and prosthetic groups: 1, 1
- Amino acid metabolism: Cysteine and Methionine metabolism: 1, 1
- IMP Biosynthesis: 1, 2
- Ubiquinone Biosynthesis: 1, 0
- Phenylalanine, tyrosine and tryptophan biosynthesis: 1, 2
- beta-Alanine metabolism: 1, 1
- Cofactor and Prosthetic Group Biosynthesis, Pantothenate and CoA Biosynthesis: 1, 1
- Cell Envelope Biosynthesis, Cellulose Metabolism: 1, 1
- Other function: 1, 1
- Carbon metabolism: 1, 0
- Alternate Carbon and Nitrogen source, Ectoine Metabolism: 1, 1
- Alternate Carbon and Nitrogen source, D Amino acids Metabolism: 1, 0
- Pyrimidine catabolism: 1, 2
- Methionine Salvage: 1, 0
- Membrane bioenergetics: 1, 0
- Glutathione metabolism: 1, 1
- Hydrogen production: 1, 0
- Phenylacetyl-CoA pathway: 1, 1
- Sulfite metabolism: 1, 0
- Citrate cycle (TCA cycle): 1, 1
- Fatty acid elongation: 1, 1
- L-alpha-aminoadipic acid (L-AAA) biosynthesis: 1, 0
- Laminarine Metabolism: 1, 2
- Other: 1, 0
- Nitrite metabolism: 1, 1
- ORN transport: 1, 1
- Phenylalanine metabolism: 1, 0
- Aromatic Compounds Degradation, Phenylacetyl CoA Catabolom: 1, 0
- Pyruvate metabolism/TCA Reactions: 1, 1
- Calvin cycle/Pentose phosphate pathway: 1, 1
- Translation: 1, 2
- Raffinose Metabolism: 1, 1
- Alternate Carbon source: 1, 1
- Oxidoreduction of electron transfer metabolites: 1, 1
- Thiamin Biosynthesis: 1, 1
- Peptidoglycan Metabolism: 1, 1

Biomass reaction Biomass reaction: 0.000223 10-Formyltetrahydrofolate + 0.513689 L-Alanine + 0.000223 S-Adenosyl-L-methionine + 0.295792 L-Arginine + 0.241055 L-Asparagine + 0.241055 L-Aspartate + 54.1248 ATP + 0.005205 Calcium + 0.005205 Chloride + 0.000576 Coenzyme A + 0.0001 Co2+ + 0.133508 CTP + 0.000709 Copper + 0.09158 L-Cysteine + 0.026166 DATP + 0.027017 DCTP + 0.027017 DGTP + 0.026166 DTTP + 0.000223 Flavin adenine dinucleotide oxidized + 0.006715 Fe2+ + 0.007808 Iron (Fe3+) + 0.26316 L-Glutamine + 0.26316 L-Glutamate + 0.612638 Glycine + 0.215096 GTP + 48.6015 H2O + 0.094738 L-Histidine + 0.290529 L-Isoleucine + 0.195193 Potassium + 0.450531 L-Leucine + 0.343161 L-Lysine + 0.153686 L-Methionine + 0.008675 Magnesium + 0.000223 5,10-Methylenetetrahydrofolate + 0.000691 Manganese + 0.0001 Menaquinol 8 + 0.001831 Nicotinamide adenine dinucleotide + 0.000447 Nicotinamide adenine dinucleotide phosphate + 0.185265 L-Phenylalanine + 0.221055 L-Proline + 0.000223 Pyridoxal 5'-phosphate + 0.000223 Riboflavin C17H20N4O6 + 0.215792 L-Serine + 0.004338 Sulfate + 0.000223 5,6,7,8-Tetrahydrofolate + 0.000223 Thiamine diphosphate + 0.253687 L-Threonine + 0.056843 L-Tryptophan + 0.137896 L-Tyrosine + 0.1 Undecaprenyl-diphospho-N-acetylmuramoyl-(N-acetylglucosamine)-L-ala-D-glu-meso-2,6-diaminopimeloyl-D-ala-D-ala + 0.144104 UTP + 0.423162 L-Valine + 0.000341 Zinc => 53.95 ADP + 53.95 H+ + 53.9457 Phosphate + 0.773903 Diphosphate